Secondary transporters in an organism or community that the file does not name
Subsystem of GCF_001423055 (apachecolab/GEM-Generation-Pipeline), a genome-scale metabolic model of an organism or community that the file does not name. It holds 6 reactions and 2 genes.
The model file names no subsystems; reactions are grouped by the subsystem or pathway that their identifiers have in BiGG, VMH, KEGG or MetaCyc, so a group may be only a fragment of its pathway.

reaction | equation | compartment | EC | gene rule | PMID
CELBt2 | Cellobiose [extracellular space] + H+ [extracellular space] → Cellobiose [cytosol] + H+ [cytosol] | several | - | WP_055789508.1 | -
DDGLCNt2r: 2-dehydro-3-deoxy-D-gluconate transport via proton symport, reversible | 2-Dehydro-3-deoxy-D-gluconate [extracellular space] + H+ [extracellular space] → 2-Dehydro-3-deoxy-D-gluconate [cytosol] + H+ [cytosol] | several | - | - | -
GALt2_3 | Beta D-Galactose [extracellular space] + H+ [extracellular space] → Beta D-Galactose [cytosol] + H+ [cytosol] | several | - | WP_055789508.1 | -
GLCAt2 | Alpha D-glucose [extracellular space] + H+ [extracellular space] → Alpha D-glucose [cytosol] + H+ [cytosol] | several | - | WP_055789508.1 | -
MALt3r | H+ [extracellular space] + L-Malate [cytosol] → H+ [cytosol] + L-Malate [extracellular space] | several | - | WP_235577277.1 | -
SBTt2: D sorbitol transport in via proton symport | H+ [extracellular space] + D-Sorbitol [extracellular space] → H+ [cytosol] + D-Sorbitol [cytosol] | several | - | WP_055789508.1 | -